One subsystem of KBase model GCF_000009125.1, a genome-scale metabolic model of Ralstonia pseudosolanacearum GMI1000: 57 reactions and 51 genes.
The model file names no subsystems; reactions are grouped by the subsystem or pathway that their identifiers have in BiGG, VMH, KEGG or MetaCyc, so a group may be only a fragment of its pathway.

1. Transport of dicarboxylates, extracellular, EC 2.A.56.-.-
   H+ [extracellular space] + Fumarate [extracellular space] <-> H+ [cytosol] + Fumarate [cytosol]
   Genes: RS_RS12585 and RS_RS10870

2. Transport of succinate, extracellular, EC 2.A.56.-.-
   Succinate [extracellular space] + H+ [extracellular space] <-> Succinate [cytosol] + H+ [cytosol]
   Genes: RS_RS12585 and RS_RS10870

3. L-methionine R-oxide transport via ABC system
   H2O [cytosol] + ATP [cytosol] + L-methionine R-oxide [extracellular space] -> ADP [cytosol] + Phosphate [cytosol] + H+ [cytosol] + L-methionine R-oxide [cytosol]
   Genes: RS_RS16970 and RS_RS04585 and RS_RS04580

4. Lead (Pb+2) ABC transporter
   H2O [cytosol] + ATP [cytosol] + Pb [cytosol] -> ADP [cytosol] + Phosphate [cytosol] + H+ [cytosol] + Pb [extracellular space]
   Genes: RS_RS16775 and RS_RS18680

5. oligopeptide-transporting ATPase, EC 3.6.3.23, 3.A.1.5.-
   H2O [cytosol] + ATP [cytosol] + L-alanylglycine [extracellular space] -> ADP [cytosol] + Phosphate [cytosol] + H+ [cytosol] + L-alanylglycine [cytosol]
   Genes: RS_RS09525

6. Dipeptide transport via ABC system (ala-thr), EC 3.A.1.5.-
   H2O [cytosol] + ATP [cytosol] + ala-L-Thr-L [extracellular space] -> ADP [cytosol] + Phosphate [cytosol] + H+ [cytosol] + ala-L-Thr-L [cytosol]
   Genes: RS_RS09525

7. phosphate ABC transporter permease protein
   PPi [cytosol] + H+ [cytosol] -> PPi [extracellular space] + H+ [extracellular space]
   Genes: RS_RS06585

8. Dipeptide transport via ABC system (ala-glu), EC 3.A.1.5.-
   H2O [cytosol] + ATP [cytosol] + ala-L-glu-L [extracellular space] -> ADP [cytosol] + Phosphate [cytosol] + H+ [cytosol] + ala-L-glu-L [cytosol]
   Genes: RS_RS09525

9. salicin transport via PEP:Pyr PTS
   Phosphoenolpyruvate [cytosol] + Salicin [extracellular space] <-> Pyruvate [cytosol] + Salicin-6P [cytosol]
   Genes: RS_RS23335 and RS_RS14310 and RS_RS01715

10. oligopeptide-transporting ATPase, EC 3.6.3.23, 3.A.1.5.-
   H2O [cytosol] + ATP [cytosol] + Cys-Gly [extracellular space] -> ADP [cytosol] + Phosphate [cytosol] + H+ [cytosol] + Cys-Gly [cytosol]
   Genes: RS_RS09525

11. transport of (r)-3-hydroxybutanoate [extraorganism-cytosol](passive)
   (R)-3-Hydroxybutanoate [extracellular space] <-> (R)-3-Hydroxybutanoate [cytosol]
   Genes: RS_RS12625

12. Ammonia transport via diffusion
   NH3 [extracellular space] <-> NH3 [cytosol]
   Genes: RS_RS01690

13. hexanesulfonate transport via ABC system
   H2O [cytosol] + ATP [cytosol] + hexanesulfonate [extracellular space] -> ADP [cytosol] + Phosphate [cytosol] + H+ [cytosol] + hexanesulfonate [cytosol]
   Genes: RS_RS06725 and RS_RS06710 and RS_RS06720

14. oligopeptide-transporting ATPase, EC 3.6.3.23, 3.A.1.5.-
   H2O [cytosol] + ATP [cytosol] + Gly-Met [extracellular space] -> ADP [cytosol] + Phosphate [cytosol] + H+ [cytosol] + Gly-Met [cytosol]
   Genes: RS_RS09525

15. cytochrome oxidase bo3 (ubiquinol-8: 2.5 protons)
   0.5 O2 [cytosol] + 2.5 H+ [cytosol] + Ubiquinol-8 [cytosol] -> H2O [cytosol] + 2.5 H+ [extracellular space] + Ubiquinone-8 [cytosol]
   Genes: (RS_RS14610 and RS_RS09380) or (RS_RS09390 and RS_RS14600) or (RS_RS14595 and RS_RS09395) or (RS_RS14605 and RS_RS09385) or (RS_RS23140 and RS_RS23135 and RS_RS22955 and RS_RS22960) or RS_RS10030 or (RS_RS14670 and RS_RS14675)

16. oligopeptide-transporting ATPase, EC 3.6.3.23, 3.A.1.5.-
   H2O [cytosol] + ATP [cytosol] + ala-L-asp-L [extracellular space] -> ADP [cytosol] + Phosphate [cytosol] + H+ [cytosol] + ala-L-asp-L [cytosol]
   Genes: RS_RS09525

17. Gly-Phe ABC transporters, EC 3.A.1.5.-
   H2O [cytosol] + ATP [cytosol] + Gly-Phe [extracellular space] -> ADP [cytosol] + Phosphate [cytosol] + H+ [cytosol] + Gly-Phe [cytosol]
   Genes: RS_RS09525

18. Gly-Cys ABC transporters, EC 3.A.1.5.-
   H2O [cytosol] + ATP [cytosol] + Gly-Cys [extracellular space] -> ADP [cytosol] + Phosphate [cytosol] + H+ [cytosol] + Gly-Cys [cytosol]
   Genes: RS_RS09525

19. oligopeptide-transporting ATPase, EC 3.6.3.23, 3.A.1.5.-
   H2O [cytosol] + ATP [cytosol] + Gly-Gln [extracellular space] -> ADP [cytosol] + Phosphate [cytosol] + H+ [cytosol] + Gly-Gln [cytosol]
   Genes: RS_RS09525

20. allantoin transport in via proton symport
   H+ [extracellular space] + Allantoin [extracellular space] <-> H+ [cytosol] + Allantoin [cytosol]
   Genes: RS_RS06180

21. ATP phosphohydrolase (vitamin B12-importing), EC 3.6.3.33
   H2O [cytosol] + ATP [cytosol] + Vitamin B12r [extracellular space] -> ADP [cytosol] + Phosphate [cytosol] + H+ [cytosol] + Vitamin B12r [cytosol]
   Genes: RS_RS12020

22. cytosine transport in via proton symport
   H+ [extracellular space] + Cytosine [extracellular space] <-> H+ [cytosol] + Cytosine [cytosol]
   Genes: RS_RS06180

23. D-galactonate transport via proton symport, reversible
   H+ [extracellular space] + D-Galactonate [extracellular space] <-> H+ [cytosol] + D-Galactonate [cytosol]
   Genes: RS_RS24680

24. Thiamine transporter
   H+ [extracellular space] + Thiamin [extracellular space] <-> H+ [cytosol] + Thiamin [cytosol]
   Genes: RS_RS06180

25. monosaccharide-transporting ATPase, EC 3.6.3.17
   H2O [cytosol] + ATP [cytosol] + Thyminose [extracellular space] -> ADP [cytosol] + Phosphate [cytosol] + H+ [cytosol] + Thyminose [cytosol]
   Genes: RS_RS05025 and RS_RS05030 and RS_RS05035

26. Inorganic phosphate transporter, EC 2.A.20.-.-
   Phosphate [cytosol] + H+ [cytosol] -> Phosphate [extracellular space] + H+ [extracellular space]
   Genes: RS_RS06585

27. Gly-Try ABC transporters, EC 3.A.1.5.-
   H2O [cytosol] + ATP [cytosol] + Gly-Tyr [extracellular space] -> ADP [cytosol] + Phosphate [cytosol] + H+ [cytosol] + Gly-Tyr [cytosol]
   Genes: RS_RS09525

28. D-glucarate transport via proton symport, reversible, EC 2.A.3.1.-
   H+ [extracellular space] + D-Glucarate [extracellular space] <-> H+ [cytosol] + D-Glucarate [cytosol]
   Genes: RS_RS21080

29. cobalt transport in/out via permease (no H+)
   Co2+ [cytosol] <-> Co2+ [extracellular space]
   Genes: RS_RS20305 and RS_RS13875

30. L-methionine S-oxide transport via ABC system
   H2O [cytosol] + ATP [cytosol] + L-Methionine S-oxide [extracellular space] -> ADP [cytosol] + Phosphate [cytosol] + H+ [cytosol] + L-Methionine S-oxide [cytosol]
   Genes: RS_RS16970 and RS_RS04585 and RS_RS04580

31. chlorideion transport out via diffusion
   Cl- [cytosol] <-> Cl- [extracellular space]
   Genes: RS_RS12205 and RS_RS09100 and RS_RS17295

32. oligopeptide-transporting ATPase, EC 3.6.3.23, 3.A.1.5.-
   H2O [cytosol] + ATP [cytosol] + Ala-Leu [extracellular space] -> ADP [cytosol] + Phosphate [cytosol] + H+ [cytosol] + Ala-Leu [cytosol]
   Genes: RS_RS09525

33. nitrate-transporting ATPase, EC 3.6.3.26, 7.3.2.e
   H2O [cytosol] + ATP [cytosol] + Nitrate [extracellular space] -> ADP [cytosol] + Phosphate [cytosol] + H+ [cytosol] + Nitrate [cytosol]
   Genes: RS_RS06000

34. nitrate transport in via proton symport
   H+ [extracellular space] + Nitrate [extracellular space] <-> H+ [cytosol] + Nitrate [cytosol]
   Genes: RS_RS23040

35. cysteate transport via ABC system
   H2O [cytosol] + ATP [cytosol] + L-Cysteate [extracellular space] -> ADP [cytosol] + Phosphate [cytosol] + H+ [cytosol] + L-Cysteate [cytosol]
   Genes: RS_RS06720 and RS_RS06710 and RS_RS06725

36. oligopeptide-transporting ATPase, EC 3.6.3.23
   H2O [cytosol] + ATP [cytosol] + gly-asp-L [extracellular space] -> ADP [cytosol] + Phosphate [cytosol] + H+ [cytosol] + gly-asp-L [cytosol]
   Genes: RS_RS09525

37. MOPS transport via ABC system
   H2O [cytosol] + ATP [cytosol] + MOPS [extracellular space] -> ADP [cytosol] + Phosphate [cytosol] + H+ [cytosol] + MOPS [cytosol]
   Genes: RS_RS06725 and RS_RS06710 and RS_RS06720

38. Hypoxanthine ion-coupled transport
   H+ [extracellular space] + HYXN [extracellular space] <-> H+ [cytosol] + HYXN [cytosol]
   Genes: RS_RS25155

39. Dipeptide transport via ABC system (gly-pro-L), EC 3.A.1.5.-
   H2O [cytosol] + ATP [cytosol] + gly-pro-L [extracellular space] -> ADP [cytosol] + Phosphate [cytosol] + H+ [cytosol] + gly-pro-L [cytosol]
   Genes: RS_RS09525

40. cytochrome-c oxidase (H+/e- = 2), EC 1.9.3.1
   0.5 O2 [cytosol] + 6 H+ [cytosol] + 2 Cytochrome c2+ [cytosol] <-> H2O [cytosol] + 4 H+ [extracellular space] + 2 Cytochrome c3+ [cytosol]
   Genes: RS_RS01805 and RS_RS01790 and RS_RS01785

41. D-ribose transport out via ABC system, EC 3.A.1.2.-
   H2O [cytosol] + ATP [cytosol] + D-Ribose [cytosol] -> ADP [cytosol] + Phosphate [cytosol] + H+ [cytosol] + D-Ribose [extracellular space]
   Genes: RS_RS05025 and RS_RS05030 and RS_RS05035

42. Gly-Leu ABC transporters, EC 3.A.1.5.-
   H2O [cytosol] + ATP [cytosol] + Gly-Leu [extracellular space] -> ADP [cytosol] + Phosphate [cytosol] + H+ [cytosol] + Gly-Leu [cytosol]
   Genes: RS_RS09525

43. O2 transport via diffusion
   O2 [extracellular space] <-> O2 [cytosol]

44. Vitamin ABC transport
   H2O [cytosol] + ATP [cytosol] + Vitamin B12 [extracellular space] -> ADP [cytosol] + Phosphate [cytosol] + H+ [cytosol] + Vitamin B12 [cytosol]
   Genes: RS_RS12020

45. Dipeptide transport via ABC system (gly-glu)
   H2O [cytosol] + ATP [cytosol] + gly-glu-L [extracellular space] -> ADP [cytosol] + Phosphate [cytosol] + H+ [cytosol] + gly-glu-L [cytosol]
   Genes: RS_RS09525

46. oligopeptide-transporting ATPase, EC 3.6.3.23, 3.A.1.5.-
   H2O [cytosol] + ATP [cytosol] + Ala-Gln [extracellular space] -> ADP [cytosol] + Phosphate [cytosol] + H+ [cytosol] + Ala-Gln [cytosol]
   Genes: RS_RS09525

47. Uracil permease, EC 2.A.40.-.-
   H+ [extracellular space] + Uracil [extracellular space] <-> H+ [cytosol] + Uracil [cytosol]
   Genes: RS_RS06180

48. Dipeptide transport via ABC system (met-ala), EC 3.A.1.5.-
   H2O [cytosol] + ATP [cytosol] + met-L-ala-L [extracellular space] -> ADP [cytosol] + Phosphate [cytosol] + H+ [cytosol] + met-L-ala-L [cytosol]
   Genes: RS_RS09525

49. Dipeptide transport via ABC system (gly-asn), EC 3.A.1.5.-
   H2O [cytosol] + ATP [cytosol] + gly-asn-L [extracellular space] -> ADP [cytosol] + Phosphate [cytosol] + H+ [cytosol] + gly-asn-L [cytosol]
   Genes: RS_RS09525

50. oligopeptide-transporting ATPase, EC 3.6.3.23, 3.A.1.5.-
   H2O [cytosol] + ATP [cytosol] + Ala-His [extracellular space] -> ADP [cytosol] + Phosphate [cytosol] + H+ [cytosol] + Ala-His [cytosol]
   Genes: RS_RS09525

51. CO2 transporter via diffusion
   CO2 [extracellular space] <-> CO2 [cytosol]

52. ZN2t4
   Zn2+ [extracellular space] + H+ [cytosol] + K+ [cytosol] -> Zn2+ [cytosol] + H+ [extracellular space] + K+ [extracellular space]

53. transport of 4-hydroxybenzyl alcohol [extraorganism-cytosol](passive)
   4-Hydroxy-benzylalcohol [cytosol] -> 4-Hydroxy-benzylalcohol [extracellular space]

54. Copper transport via ABC system
   H2O [cytosol] + ATP [cytosol] + Cu2+ [extracellular space] -> ADP [cytosol] + Phosphate [cytosol] + Cu2+ [cytosol] + H+ [cytosol]
   Genes: RS_RS16775 and RS_RS06385 and RS_RS18680

55. Copper-transporting ATPase, EC 3.6.3.-, 3.6.3.4, 3.A.3.-.-
   H2O [cytosol] + ATP [cytosol] + Cu2+ [cytosol] -> ADP [cytosol] + Phosphate [cytosol] + Cu2+ [extracellular space] + H+ [cytosol]
   Genes: RS_RS16775 and RS_RS06385 and RS_RS18680

56. Mg2+-importing ATPase, EC 3.6.3.2, 7.2.2.m
   H2O [cytosol] + ATP [cytosol] + Mg [extracellular space] -> ADP [cytosol] + Phosphate [cytosol] + H+ [cytosol] + Mg [cytosol]

57. magnesium transport in/out via permease (no H+), EC 1.A.35.-.-
   Mg [cytosol] <-> Mg [extracellular space]
   Genes: RS_RS20305 and RS_RS13875

Genes: RS_RS12585, RS_RS10870, RS_RS16970, RS_RS04585, RS_RS04580, RS_RS16775, RS_RS18680, RS_RS09525, RS_RS06585, RS_RS23335, RS_RS14310, RS_RS01715, RS_RS06385, RS_RS12625, RS_RS01690, RS_RS06725, RS_RS06710, RS_RS06720, RS_RS14610, RS_RS09380, RS_RS09390, RS_RS14600, RS_RS14595, RS_RS09395, RS_RS14605, RS_RS09385, RS_RS23140, RS_RS23135, RS_RS22955, RS_RS22960, RS_RS10030, RS_RS14670, RS_RS14675, RS_RS06180, RS_RS12020, RS_RS24680, RS_RS05025, RS_RS05030, RS_RS05035, RS_RS21080, RS_RS20305, RS_RS13875, RS_RS12205, RS_RS09100, RS_RS17295, RS_RS06000, RS_RS23040, RS_RS25155, RS_RS01805, RS_RS01790, RS_RS01785

Subsystem: Transport